bin35.mdl (vicru93/Community-scale-metabolic-modelling-in-AD): Valine, leucine and isoleucine degradation
Organism: an organism or community that the file does not name
3 reactions and 1 gene.
The model file names no subsystems; reactions are grouped by the subsystem or pathway that their identifiers have in BiGG, VMH, KEGG or MetaCyc, so a group may be only a fragment of its pathway.

- NAD + 2-methyl-3-hydroxy-butyryl-CoA <=> NADH + H+ + 2-Methylacetoacetyl-CoA in the cytosol. (2S,3S)-3-hydroxy-2-methylbutanoyl-CoA:NAD+ oxidoreductase (EC 1.1.1.35, 1.1.1.178), encoded by bin35.fa_assembly.RAST.CDS.283. Rhea 13284; KEGG R04203; MetaNetX MNXR100550.
- NADH + NH3 + H+ + 3-Methyl-2-oxobutanoate => H2O + NAD + L-Valine in the cytosol. L-Valine:NAD+ oxidoreductase(deaminating) (EC 1.4.1.23, 1.4.1.9, 1.4.1.-), no gene assigned. Rhea 30766; KEGG R01434; MetaNetX MNXR105183.
- NADH + NH3 + H+ + 4MOP => H2O + NAD + L-Leucine in the cytosol. L-leucine:NAD+ oxidoreductase(deaminating) (EC 1.4.1.9), no gene assigned. Rhea 12223; KEGG R01088; MetaNetX MNXR101096.